Mannan Metabolism in an organism or community that the file does not name
Subsystem of SRR9206143.asm1 (Gibbons-Lab/2021_microbiome_course_data), a genome-scale metabolic model of an organism or community that the file does not name. It holds 3 reactions and 1 gene.
The model file names no subsystems; reactions are grouped by the subsystem or pathway that their identifiers have in BiGG, VMH, KEGG or MetaCyc, so a group may be only a fragment of its pathway.

- H2O + Mannotetraose -> D-Mannose + Mannotriose (beta-1,4) in the cytosol. Mannase, encoded by k141_72_8. MetaNetX MNXR101388.
- H2O + Mannotriose (beta-1,4) -> D-Mannose + Mannobiose (beta-1,4) in the cytosol. Mannase, encoded by k141_72_8. MetaNetX MNXR101387.
- H2O + Mannobiose (beta-1,4) -> 2 D-Mannose in the cytosol. Mannase, encoded by k141_72_8. MetaNetX MNXR101386.